Metabolic pathways - Pseudocercospora fijiensis (part 10 of 10)
KEGG pathway pfj01100
Organism: Pseudocercospora fijiensis (Eukaryotes > Fungi > Ascomycetes > Dothideomycetes)
The steps and any description are KEGG's general ones. This genome's genes are matched to them by orthology.

[Further reactions]
- beta-D-Fructose 6-phosphate <=> alpha-D-Glucose 6-phosphate. alpha-D-Glucose 6-phosphate <=> beta-D-Fructose 6-phosphate (R02740, EC 5.3.1.9). Catalysed by glucose-6-phosphate isomerase: MYCFIDRAFT_87318.
- 2-Deoxy-D-ribose 5-phosphate <=> D-Glyceraldehyde 3-phosphate. 2-Deoxy-D-ribose 5-phosphate <=> D-Glyceraldehyde 3-phosphate + Acetaldehyde (R01066, EC 4.1.2.4). Catalysed by deoxyribose-phosphate aldolase: MYCFIDRAFT_56405.
- 2-Deoxy-D-ribose 5-phosphate <=> Deoxyribose. 2-Deoxy-D-ribose 5-phosphate + ADP <=> Deoxyribose + ATP (R02750, EC 2.7.1.15). Catalysed by ribokinase: MYCFIDRAFT_65226.
- 3-Oxoacyl-[acyl-carrier protein] <=> (3R)-3-Hydroxyacyl-[acyl-carrier protein]. (3R)-3-Hydroxyacyl-[acyl-carrier protein] + NADP+ <=> 3-Oxoacyl-[acyl-carrier protein] + NADPH + H+ (R02767, EC 1.1.1.100). Catalysed by 3-oxoacyl-[acyl-carrier protein] reductase: MYCFIDRAFT_101069, MYCFIDRAFT_134978, MYCFIDRAFT_209810, MYCFIDRAFT_210418, MYCFIDRAFT_43982.
- XTP <=> Xanthosine 5'-phosphate. XTP + H2O <=> Xanthosine 5'-phosphate + Diphosphate (R02720, EC 3.6.1.66). Catalysed by XTP/dITP diphosphohydrolase: MYCFIDRAFT_154492.
- 5-Hydroxyindoleacetaldehyde <=> Serotonin. Serotonin + H2O + Oxygen <=> 5-Hydroxyindoleacetaldehyde + Ammonia + Hydrogen peroxide (R02908, EC 1.4.3.4). Catalysed by monoamine oxidase: MYCFIDRAFT_149830, MYCFIDRAFT_154161, MYCFIDRAFT_189137.
- Pantetheine <=> Pantetheine 4'-phosphate. ATP + Pantetheine <=> ADP + Pantetheine 4'-phosphate (R02971, EC 2.7.1.33). Catalysed by type II pantothenate kinase: MYCFIDRAFT_146300.
- Leukotriene B4 <=> Leukotriene A4. Leukotriene A4 + H2O <=> Leukotriene B4 (R03057, EC 3.3.2.6). Catalysed by leukotriene-A4 hydrolase: MYCFIDRAFT_51051.
- O-Acetyl-L-homoserine <=> L-Cystathionine. O-Acetyl-L-homoserine + L-Cysteine <=> L-Cystathionine + Acetate (R03217, EC 2.5.1.48). Catalysed by cystathionine gamma-synthase: MYCFIDRAFT_33225.
- 4-Trimethylammoniobutanal <=> 4-Trimethylammoniobutanoate. 4-Trimethylammoniobutanal + NAD+ + H2O <=> 4-Trimethylammoniobutanoate + NADH + H+ (R03283, EC 1.2.1.3). Catalysed by aldehyde dehydrogenase (NAD+): MYCFIDRAFT_146648, MYCFIDRAFT_178857, MYCFIDRAFT_26177, MYCFIDRAFT_56853, MYCFIDRAFT_77659.
- 4-Trimethylammoniobutanoate <=> Carnitine. 4-Trimethylammoniobutanoate + 2-Oxoglutarate + Oxygen <=> Carnitine + Succinate + CO2 (R02397, EC 1.14.11.1). Catalysed by gamma-butyrobetaine dioxygenase: MYCFIDRAFT_98155.
- Pseudouridine <=> Pseudouridine 5'-phosphate. ATP + Pseudouridine <=> ADP + Pseudouridine 5'-phosphate (R03315, EC 2.7.1.83). Catalysed by pseudouridylate synthase / pseudouridine kinase: MYCFIDRAFT_204263.
- N6,N6,N6-Trimethyl-L-lysine <=> (3S)-3-Hydroxy-N6,N6,N6-trimethyl-L-lysine. N6,N6,N6-Trimethyl-L-lysine + 2-Oxoglutarate + Oxygen <=> (3S)-3-Hydroxy-N6,N6,N6-trimethyl-L-lysine + Succinate + CO2 (R03451, EC 1.14.11.8). Catalysed by trimethyllysine dioxygenase: MYCFIDRAFT_185248.
- 2-Hydroxyglutarate <=> 2-Oxoglutarate. 2-Hydroxyglutarate + FAD <=> 2-Oxoglutarate + FADH2 (R03534, EC 1.1.99.2). Catalysed by 2-hydroxyglutarate dehydrogenase: MYCFIDRAFT_29489.
- Cyanate <=> Carbamate. Cyanate + H+ + HCO3- <=> CO2 + Carbamate (R03546, EC 4.2.1.104). Catalysed by cyanate lyase: MYCFIDRAFT_52597.
- Carbamate <=> Carbamoyl phosphate. ATP + Carbamate <=> ADP + Carbamoyl phosphate (R01395, EC 6.3.5.5). Catalysed by carbamoyl-phosphate synthase large subunit: MYCFIDRAFT_57828; carbamoyl-phosphate synthase small subunit: MYCFIDRAFT_163024; carbamoyl-phosphate synthase / aspartate carbamoyltransferase: MYCFIDRAFT_86968.
- D-Allose 6-phosphate <=> D-Allulose 6-phosphate (R09030, EC 5.3.1.6). Catalysed by ribose 5-phosphate isomerase B: MYCFIDRAFT_38013.
- Linoleate <=> Phosphatidylcholine. Phosphatidylcholine + H2O <=> 1-Acyl-sn-glycero-3-phosphocholine + Linoleate (R07064, EC 3.1.1.4). Catalysed by TAG lipase / steryl ester hydrolase / phospholipase A2 / LPA acyltransferase: MYCFIDRAFT_160437; cytosolic phospholipase A2: MYCFIDRAFT_169277, MYCFIDRAFT_56329.
- Glutaminyl-tRNA <=> L-Glutamine. ATP + L-Glutamine + tRNA(Gln) <=> AMP + Diphosphate + Glutaminyl-tRNA (R03652, EC 6.1.1.18). Catalysed by glutaminyl-tRNA synthetase: MYCFIDRAFT_42802.
- 5,6-Dihydroxyindole <=> Indole-5,6-quinone. 2 5,6-Dihydroxyindole + Oxygen <=> 2 Indole-5,6-quinone + 2 H2O (R04884, EC 1.14.18.1). Catalysed by tyrosinase: MYCFIDRAFT_110418, MYCFIDRAFT_120322, MYCFIDRAFT_128367, MYCFIDRAFT_137987, MYCFIDRAFT_163142, MYCFIDRAFT_210572, MYCFIDRAFT_211783, MYCFIDRAFT_57308, MYCFIDRAFT_60660, MYCFIDRAFT_61304, MYCFIDRAFT_62451.
- Aminoacetone <=> Methylglyoxal. Aminoacetone + H2O + Oxygen <=> Methylglyoxal + Ammonia + Hydrogen peroxide (R02529, EC 1.4.3.21, 1.4.3.4). Catalysed by monoamine oxidase: MYCFIDRAFT_149830, MYCFIDRAFT_154161, MYCFIDRAFT_189137; primary-amine oxidase: MYCFIDRAFT_135854, MYCFIDRAFT_211721, MYCFIDRAFT_56446.
- Phylloquinone <=> Phylloquinol. Phylloquinone + NADH + H+ <=> Phylloquinol + NAD+ (R03816, EC 1.6.5.2). Catalysed by NAD(P)H dehydrogenase (quinone): MYCFIDRAFT_65308, MYCFIDRAFT_71957.
- Tryparedoxin <=> Tryparedoxin disulfide. 2'-Deoxyribonucleoside diphosphate + Tryparedoxin disulfide + H2O <=> Ribonucleoside diphosphate + Tryparedoxin (R08363, EC 1.17.4.1). Catalysed by ribonucleoside-diphosphate reductase subunit M1: MYCFIDRAFT_214917; ribonucleoside-diphosphate reductase subunit M2: MYCFIDRAFT_49456.
- Protein lysine <=> Protein N6-methyl-L-lysine. Protein lysine + S-Adenosyl-L-methionine <=> Protein N6-methyl-L-lysine + S-Adenosyl-L-homocysteine (R03875, EC 2.1.1.354, 2.1.1.355, 2.1.1.359, 2.1.1.360). Catalysed by [histone H3]-lysine9 N-trimethyltransferase SUV39H: MYCFIDRAFT_149458; [histone H3]-lysine4 N-trimethyltransferase SETD1: MYCFIDRAFT_204567; [histone H3]-lysine79 N-trimethyltransferase: MYCFIDRAFT_202245, MYCFIDRAFT_80111; [histone H3]-lysine36 N-trimethyltransferase: MYCFIDRAFT_83386.
- Protein N6-methyl-L-lysine <=> Protein N6,N6-dimethyl-L-lysine. S-Adenosyl-L-methionine + Protein N6-methyl-L-lysine <=> S-Adenosyl-L-homocysteine + Protein N6,N6-dimethyl-L-lysine (R04866, EC 2.1.1.354, 2.1.1.355, 2.1.1.359, 2.1.1.360, 2.1.1.362). Catalysed by [histone H3]-lysine9 N-trimethyltransferase SUV39H: MYCFIDRAFT_149458; [histone H3]-lysine4 N-trimethyltransferase SETD1: MYCFIDRAFT_204567; [histone H3]-lysine79 N-trimethyltransferase: MYCFIDRAFT_202245, MYCFIDRAFT_80111; [histone H4]-N-methyl-L-lysine20 N-methyltransferase: MYCFIDRAFT_152998; [histone H3]-lysine36 N-trimethyltransferase: MYCFIDRAFT_83386.
- Protein N6,N6-dimethyl-L-lysine <=> Protein N6,N6,N6-trimethyl-L-lysine. S-Adenosyl-L-methionine + Protein N6,N6-dimethyl-L-lysine <=> S-Adenosyl-L-homocysteine + Protein N6,N6,N6-trimethyl-L-lysine (R04867, EC 2.1.1.354, 2.1.1.355, 2.1.1.359, 2.1.1.360). Catalysed by [histone H3]-lysine9 N-trimethyltransferase SUV39H: MYCFIDRAFT_149458; [histone H3]-lysine4 N-trimethyltransferase SETD1: MYCFIDRAFT_204567; [histone H3]-lysine79 N-trimethyltransferase: MYCFIDRAFT_202245, MYCFIDRAFT_80111; [histone H3]-lysine36 N-trimethyltransferase: MYCFIDRAFT_83386.
- Glutaminyl-tRNA <=> L-Glutamyl-tRNA(Gln). Glutaminyl-tRNA + L-Glutamate + Orthophosphate + ADP <=> L-Glutamyl-tRNA(Gln) + L-Glutamine + ATP + H2O (R03905, EC 6.3.5.7). Catalysed by aspartyl-tRNA(Asn)/glutamyl-tRNA(Gln) amidotransferase subunit A: MYCFIDRAFT_3543; aspartyl-tRNA(Asn)/glutamyl-tRNA(Gln) amidotransferase subunit B: MYCFIDRAFT_47157.
- 3-Hydroxyisovaleryl-CoA <=> 3-Methylcrotonyl-CoA. 3-Hydroxyisovaleryl-CoA <=> 3-Methylcrotonyl-CoA + H2O (R04137, EC 4.2.1.17). Catalysed by enoyl-CoA hydratase: MYCFIDRAFT_146595.
- Globoside <=> alpha-D-Galactosyl-(1->4)-beta-D-galactosyl-(1->4)-beta-D-glucosyl-(1<->1)-ceramide. alpha-D-Galactosyl-(1->4)-beta-D-galactosyl-(1->4)-beta-D-glucosyl-(1<->1)-ceramide + N-Acetyl-D-galactosamine <=> Globoside + H2O (R04184, EC 3.2.1.52). Catalysed by hexosaminidase: MYCFIDRAFT_137505, MYCFIDRAFT_49199.
- alpha-D-Galactosyl-(1->4)-beta-D-galactosyl-(1->4)-beta-D-glucosyl-(1<->1)-ceramide <=> Lactosylceramide. alpha-D-Galactosyl-(1->4)-beta-D-galactosyl-(1->4)-beta-D-glucosyl-(1<->1)-ceramide + H2O <=> D-Galactose + Lactosylceramide (R03618, EC 3.2.1.22). Catalysed by alpha-galactosidase: MYCFIDRAFT_156284, MYCFIDRAFT_185343.
- (2S,3S)-3-Hydroxy-2-methylbutanoyl-CoA <=> 2-Methylacetoacetyl-CoA. (2S,3S)-3-Hydroxy-2-methylbutanoyl-CoA + NAD+ <=> 2-Methylacetoacetyl-CoA + NADH + H+ (R04203, EC 1.1.1.35). Catalysed by 3-hydroxyacyl-CoA dehydrogenase: MYCFIDRAFT_134610.
- (2S,3S)-3-Hydroxy-2-methylbutanoyl-CoA <=> 2-Methylbut-2-enoyl-CoA. (2S,3S)-3-Hydroxy-2-methylbutanoyl-CoA <=> 2-Methylbut-2-enoyl-CoA + H2O (R04204, EC 4.2.1.17). Catalysed by enoyl-CoA hydratase: MYCFIDRAFT_146595.
- 2-Methylbut-2-enoyl-CoA <=> (S)-2-Methylbutanoyl-CoA. (S)-2-Methylbutanoyl-CoA + Acceptor <=> 2-Methylbut-2-enoyl-CoA + Reduced acceptor (R03172, EC 1.3.8.5, 1.3.8.7). Catalysed by acyl-CoA dehydrogenase: MYCFIDRAFT_49652, MYCFIDRAFT_64665, MYCFIDRAFT_64696, MYCFIDRAFT_83213; short-chain 2-methylacyl-CoA dehydrogenase: MYCFIDRAFT_58199.
- 2-Aminoethylphosphonate <=> CMP-2-aminoethylphosphonate. CTP + 2-Aminoethylphosphonate <=> Diphosphate + CMP-2-aminoethylphosphonate (R04247, EC 2.7.7.14). Catalysed by ethanolamine-phosphate cytidylyltransferase: MYCFIDRAFT_202830.
- CMP-2-aminoethylphosphonate <=> Diacylglyceryl-2-aminoethylphosphonate. CMP-2-aminoethylphosphonate + 1,2-Diacyl-sn-glycerol <=> CMP + Diacylglyceryl-2-aminoethylphosphonate (R04920, EC 2.7.8.1). Catalysed by ethanolaminephosphotransferase: MYCFIDRAFT_151217, MYCFIDRAFT_87937.
- trans-3-Hydroxy-L-proline <=> 1-Pyrroline-2-carboxylate. trans-3-Hydroxy-L-proline <=> 1-Pyrroline-2-carboxylate + H2O (R04374, EC 4.2.1.77). Catalysed by trans-L-3-hydroxyproline dehydratase: MYCFIDRAFT_214964.
- O-1-Alk-1-enyl-2-acyl-sn-glycero-3-phosphoethanolamine <=> 1-Alkenyl-2-acylglycerol. O-1-Alk-1-enyl-2-acyl-sn-glycero-3-phosphoethanolamine + CMP <=> 1-Alkenyl-2-acylglycerol + CDP-ethanolamine (R07384, EC 2.7.8.1). Catalysed by ethanolaminephosphotransferase: MYCFIDRAFT_151217, MYCFIDRAFT_87937.
- O-1-Alk-1-enyl-2-acyl-sn-glycero-3-phosphoethanolamine <=> 2-Acyl-1-(1-alkenyl)-sn-glycero-3-phosphate. O-1-Alk-1-enyl-2-acyl-sn-glycero-3-phosphoethanolamine + H2O <=> 2-Acyl-1-(1-alkenyl)-sn-glycero-3-phosphate + Ethanolamine (R07385, EC 3.1.4.4). Catalysed by phospholipase D1/2: MYCFIDRAFT_161761, MYCFIDRAFT_203542, MYCFIDRAFT_60226.
- N-Acetyl-D-galactosaminyl-(N-acetylneuraminyl)-D-galactosyl-D-glucosylceramide <=> GM3. N-Acetyl-D-galactosaminyl-(N-acetylneuraminyl)-D-galactosyl-D-glucosylceramide + H2O <=> GM3 + N-Acetyl-D-galactosamine (R04586, EC 3.2.1.52). Catalysed by hexosaminidase: MYCFIDRAFT_137505, MYCFIDRAFT_49199.
- 5-Hydroxyindoleacetaldehyde <=> 5-Hydroxyindoleacetate. 5-Hydroxyindoleacetaldehyde + NAD+ + H2O <=> 5-Hydroxyindoleacetate + H+ + NADH (R04903, EC 1.2.1.3). Catalysed by aldehyde dehydrogenase (NAD+): MYCFIDRAFT_146648, MYCFIDRAFT_178857, MYCFIDRAFT_26177, MYCFIDRAFT_56853, MYCFIDRAFT_77659.
- 5-Hydroxykynurenamine <=> 4,6-Dihydroxyquinoline. 5-Hydroxykynurenamine + H2O + Oxygen <=> 4,6-Dihydroxyquinoline + Ammonia + Hydrogen peroxide + H2O (R04908, EC 1.4.3.4). Catalysed by monoamine oxidase: MYCFIDRAFT_149830, MYCFIDRAFT_154161, MYCFIDRAFT_189137.
- 5-Hydroxykynurenamine <=> 5-Hydroxykynurenine. 5-Hydroxykynurenamine + CO2 <=> 5-Hydroxykynurenine (R04909, EC 4.1.1.28). Catalysed by aromatic-L-amino-acid/L-tryptophan decarboxylase: MYCFIDRAFT_207468.
- Se-Methyl-L-selenocysteine <=> Methaneselenol. Se-Methyl-L-selenocysteine + H2O <=> Pyruvate + Ammonia + Methaneselenol (R09366, EC 4.4.1.1). Catalysed by cystathionine gamma-lyase: MYCFIDRAFT_48382.
- L-Selenocysteine <=> L-Selenocystathionine. O-Phosphorylhomoserine + L-Selenocysteine <=> L-Selenocystathionine + Orthophosphate (R04944, EC 2.5.1.48). Catalysed by cystathionine gamma-synthase: MYCFIDRAFT_33225.
- L-Selenocystathionine <=> Selenohomocysteine. L-Selenocystathionine + H2O <=> Selenohomocysteine + Ammonia + Pyruvate (R04941, EC 4.4.1.13). Catalysed by cysteine-S-conjugate beta-lyase: MYCFIDRAFT_212318.
- Selenohomocysteine <=> L-Selenomethionine. Selenohomocysteine + 5-Methyltetrahydropteroyltri-L-glutamate <=> L-Selenomethionine + Tetrahydropteroyltri-L-glutamate (R09365, EC 2.1.1.14). Catalysed by 5-methyltetrahydropteroyltriglutamate--homocysteine methyltransferase: MYCFIDRAFT_152860.
- L-Selenomethionine <=> Methaneselenol. L-Selenomethionine + H2O <=> Methaneselenol + Ammonia + 2-Oxobutanoate (R04770, EC 4.4.1.1). Catalysed by cystathionine gamma-lyase: MYCFIDRAFT_48382.
- L-Selenomethionine <=> Selenomethionyl-tRNA(Met). ATP + L-Selenomethionine + tRNA(Met) <=> AMP + Diphosphate + Selenomethionyl-tRNA(Met) (R04773, EC 6.1.1.10). Catalysed by methionyl-tRNA synthetase: MYCFIDRAFT_134117, MYCFIDRAFT_141037.
- L-Selenocysteine <=> L-Selenocystathionine. O-Succinyl-L-homoserine + L-Selenocysteine <=> L-Selenocystathionine + Succinate (R04946, EC 2.5.1.48). Catalysed by cystathionine gamma-synthase: MYCFIDRAFT_33225.
- GA2 <=> Lactosylceramide. GA2 + H2O <=> Lactosylceramide + N-Acetyl-D-galactosamine (R03492, EC 3.2.1.52). Catalysed by hexosaminidase: MYCFIDRAFT_137505, MYCFIDRAFT_49199.
- trans-3-Chloroacrylic acid <=> trans-3-Chloroallyl aldehyde. trans-3-Chloroallyl aldehyde + H2O <=> trans-3-Chloroacrylic acid + 2 H+ (R05237, EC 1.2.1.3). Catalysed by aldehyde dehydrogenase (NAD+): MYCFIDRAFT_146648, MYCFIDRAFT_178857, MYCFIDRAFT_26177, MYCFIDRAFT_56853, MYCFIDRAFT_77659.
- trans-3-Chloroallyl aldehyde <=> trans-3-Chloro-2-propene-1-ol. trans-3-Chloro-2-propene-1-ol + NAD+ <=> trans-3-Chloroallyl aldehyde + NADH + H+ (R05233, EC 1.1.1.1). Catalysed by S-(hydroxymethyl)glutathione dehydrogenase / alcohol dehydrogenase: MYCFIDRAFT_54623; alcohol dehydrogenase, propanol-preferring: MYCFIDRAFT_157871, MYCFIDRAFT_184987, MYCFIDRAFT_34609, MYCFIDRAFT_47929, MYCFIDRAFT_64530, MYCFIDRAFT_86926.
- cis-3-Chloroacrylic acid <=> cis-3-Chloroallyl aldehyde. cis-3-Chloroallyl aldehyde + H2O <=> cis-3-Chloroacrylic acid + 2 H+ (R05238, EC 1.2.1.3). Catalysed by aldehyde dehydrogenase (NAD+): MYCFIDRAFT_146648, MYCFIDRAFT_178857, MYCFIDRAFT_26177, MYCFIDRAFT_56853, MYCFIDRAFT_77659.
- cis-3-Chloroallyl aldehyde <=> cis-3-Chloro-2-propene-1-ol. cis-3-Chloro-2-propene-1-ol + NAD+ <=> cis-3-Chloroallyl aldehyde + NADH + H+ (R05234, EC 1.1.1.1). Catalysed by S-(hydroxymethyl)glutathione dehydrogenase / alcohol dehydrogenase: MYCFIDRAFT_54623; alcohol dehydrogenase, propanol-preferring: MYCFIDRAFT_157871, MYCFIDRAFT_184987, MYCFIDRAFT_34609, MYCFIDRAFT_47929, MYCFIDRAFT_64530, MYCFIDRAFT_86926.
- Chloroacetic acid <=> Chloroacetaldehyde. Chloroacetaldehyde + NAD+ + H2O <=> Chloroacetic acid + NADH + H+ (R05286, EC 1.2.1.3). Catalysed by aldehyde dehydrogenase (NAD+): MYCFIDRAFT_146648, MYCFIDRAFT_178857, MYCFIDRAFT_26177, MYCFIDRAFT_56853, MYCFIDRAFT_77659.
- 1-Phosphatidyl-1D-myo-inositol 3,5-bisphosphate <=> 1-Phosphatidyl-1D-myo-inositol 3-phosphate. ATP + 1-Phosphatidyl-1D-myo-inositol 3-phosphate <=> ADP + 1-Phosphatidyl-1D-myo-inositol 3,5-bisphosphate (R05802, EC 2.7.1.150). Catalysed by 1-phosphatidylinositol-3-phosphate 5-kinase: MYCFIDRAFT_206383.
- L-Allothreonine <=> Glycine. L-Allothreonine <=> Glycine + Acetaldehyde (R06171, EC 4.1.2.48). Catalysed by threonine aldolase: MYCFIDRAFT_158552.
- D-Arabitol <=> D-Ribulose. D-Arabitol + NAD+ <=> D-Ribulose + NADH + H+ (R07134, EC 1.1.1.250). Catalysed by D-arabinitol 2-dehydrogenase: MYCFIDRAFT_203082.
- D-Sorbitol <=> L-Sorbose. D-Sorbitol + NADP+ <=> L-Sorbose + NADPH + H+ (R07346, EC 1.1.1.289). Catalysed by sorbose reductase: MYCFIDRAFT_38554.
- 1-(1-Alkenyl)-sn-glycero-3-phosphoethanolamine <=> O-1-Alk-1-enyl-2-acyl-sn-glycero-3-phosphoethanolamine. O-1-Alk-1-enyl-2-acyl-sn-glycero-3-phosphoethanolamine + H2O <=> 1-(1-Alkenyl)-sn-glycero-3-phosphoethanolamine + Carboxylate (R07379, EC 3.1.1.4). Catalysed by TAG lipase / steryl ester hydrolase / phospholipase A2 / LPA acyltransferase: MYCFIDRAFT_160437; cytosolic phospholipase A2: MYCFIDRAFT_169277, MYCFIDRAFT_56329.
- (R)-Lipoate <=> Lipoyl-AMP. ATP + (R)-Lipoate <=> Diphosphate + Lipoyl-AMP (R07770, EC 6.3.1.20). Catalysed by lipoate---protein ligase: MYCFIDRAFT_210740.
- Phosphatidylinositol-3,4,5-trisphosphate <=> 1-Phosphatidyl-1D-myo-inositol 3,4-bisphosphate. Phosphatidylinositol-3,4,5-trisphosphate + H2O <=> 1-Phosphatidyl-1D-myo-inositol 3,4-bisphosphate + Orthophosphate (R09827, EC 3.1.3.36). Catalysed by inositol polyphosphate 5-phosphatase INPP5B/F: MYCFIDRAFT_94891; synaptojanin: MYCFIDRAFT_155939.
- 1D-chiro-Inositol <=> 1-Keto-D-chiro-inositol. 1D-chiro-Inositol + NAD+ <=> 1-Keto-D-chiro-inositol + NADH + H+ (R09951, EC 1.1.1.369). Catalysed by myo-inositol 2-dehydrogenase / D-chiro-inositol 1-dehydrogenase: MYCFIDRAFT_25457, MYCFIDRAFT_41171.
- Linamarin <=> Acetone cyanohydrin. Linamarin + H2O <=> Acetone cyanohydrin + beta-D-Glucose (R10040, EC 3.2.1.21). Catalysed by beta-glucosidase: MYCFIDRAFT_188014, MYCFIDRAFT_204005, MYCFIDRAFT_206185, MYCFIDRAFT_31787, MYCFIDRAFT_32170, MYCFIDRAFT_39128, MYCFIDRAFT_47523, MYCFIDRAFT_49936, MYCFIDRAFT_53765, MYCFIDRAFT_55724, MYCFIDRAFT_84912.
- Propan-2-ol <=> Acetone. Propan-2-ol + NAD+ <=> Acetone + NADH + H+ (R10703, EC 1.1.1.-). Catalysed by alcohol dehydrogenase: MYCFIDRAFT_70716.
- 2-Aminoethylphosphonate <=> (2-Amino-1-hydroxyethyl)phosphonate. 2-Aminoethylphosphonate + 2-Oxoglutarate + Oxygen <=> (2-Amino-1-hydroxyethyl)phosphonate + Succinate + CO2 (R10724, EC 1.14.11.46). Catalysed by 2-aminoethylphosphonate dioxygenase: MYCFIDRAFT_208708.
- L-Rhamnose <=> L-Rhamnono-1,4-lactone. L-Rhamnose + NADP+ <=> L-Rhamnono-1,4-lactone + NADPH + H+ (R10788, EC 1.1.1.377, 1.1.1.378). Catalysed by L-rhamnose 1-dehydrogenase: MYCFIDRAFT_39072.
- Very-long-chain (3R)-3-hydroxyacyl-CoA <=> Very-long-chain 3-oxoacyl-CoA. Very-long-chain (3R)-3-hydroxyacyl-CoA + NADP+ <=> Very-long-chain 3-oxoacyl-CoA + NADPH + H+ (R10826, EC 1.1.1.330). Catalysed by 17beta-estradiol 17-dehydrogenase / very-long-chain 3-oxoacyl-CoA reductase: MYCFIDRAFT_206236, MYCFIDRAFT_30822, MYCFIDRAFT_50782.
- Very-long-chain (3R)-3-hydroxyacyl-CoA <=> Very-long-chain trans-2,3-dehydroacyl-CoA. Very-long-chain (3R)-3-hydroxyacyl-CoA <=> Very-long-chain trans-2,3-dehydroacyl-CoA + H2O (R10827, EC 4.2.1.134). Catalysed by very-long-chain (3R)-3-hydroxyacyl-CoA dehydratase: MYCFIDRAFT_45204.
- L-Allothreonine <=> L-2-Amino-3-oxobutanoic acid. L-Allothreonine + NADP+ <=> L-2-Amino-3-oxobutanoic acid + NADPH + H+ (R10851, EC 1.1.1.381). Catalysed by 3-hydroxy acid dehydrogenase / malonic semialdehyde reductase: MYCFIDRAFT_64321.
- 1-Phosphatidyl-1D-myo-inositol 3,5-bisphosphate <=> 1-Phosphatidyl-1D-myo-inositol 5-phosphate. 1-Phosphatidyl-1D-myo-inositol 3,5-bisphosphate + H2O <=> 1-Phosphatidyl-1D-myo-inositol 5-phosphate + Orthophosphate (R10928, EC 3.1.3.95). Catalysed by myotubularin-related protein 6/7/8: MYCFIDRAFT_127850.
- (S)-2-Aminobutanoate <=> 2-Oxobutanoate. (S)-2-Aminobutanoate + 2-Oxoglutarate <=> 2-Oxobutanoate + L-Glutamate (R10991, EC 2.6.1.42). Catalysed by branched-chain amino acid aminotransferase: MYCFIDRAFT_162874, MYCFIDRAFT_34861, MYCFIDRAFT_53873, MYCFIDRAFT_86827.
- (S)-2-Aminobutanoate <=> gamma-L-Glutamyl-L-2-aminobutyrate. ATP + L-Glutamate + (S)-2-Aminobutanoate <=> ADP + Orthophosphate + gamma-L-Glutamyl-L-2-aminobutyrate (R10993, EC 6.3.2.2). Catalysed by glutamate---cysteine ligase catalytic subunit: MYCFIDRAFT_184809; glutamate---cysteine ligase regulatory subunit: MYCFIDRAFT_62527.
- gamma-L-Glutamyl-L-2-aminobutyrate <=> Ophthalmate. ATP + gamma-L-Glutamyl-L-2-aminobutyrate + Glycine <=> ADP + Orthophosphate + Ophthalmate (R10994, EC 6.3.2.3). Catalysed by glutathione synthase: MYCFIDRAFT_30300.
- L-Rhamnose <=> L-Rhamnono-1,4-lactone. L-Rhamnose + NAD+ <=> L-Rhamnono-1,4-lactone + NADH + H+ (R10995, EC 1.1.1.378). Catalysed by L-rhamnose 1-dehydrogenase: MYCFIDRAFT_39072.
- (R)-Lipoate <=> Enzyme N6-(lipoyl)lysine. ATP + (R)-Lipoate + [Lipoyl-carrier protein]-L-lysine <=> Protein N6-(lipoyl)lysine + AMP + Diphosphate (R11143, EC 6.3.1.20). Catalysed by lipoate---protein ligase: MYCFIDRAFT_210740.
- Isomaltose <=> D-Glucose. Isomaltose + H2O <=> alpha-D-Glucose + D-Glucose (R01718, EC 3.2.1.10). Catalysed by oligo-1,6-glucosidase: MYCFIDRAFT_190967, MYCFIDRAFT_196036, MYCFIDRAFT_46853.
- 1-Phosphatidyl-1D-myo-inositol 3,5-bisphosphate <=> 1-Phosphatidyl-1D-myo-inositol 3-phosphate. 1-Phosphatidyl-1D-myo-inositol 3,5-bisphosphate + H2O <=> 1-Phosphatidyl-1D-myo-inositol 3-phosphate + Orthophosphate (R12124, EC 3.1.3.-). Catalysed by phosphatidylinositol 3,5-bisphosphate 5-phosphatase: MYCFIDRAFT_167666.
- Polyprenol <=> Dolichol. Dolichol + NADP+ <=> Polyprenol + NADPH + H+ (R12299, EC 1.3.1.94). Catalysed by 3-oxo-5-alpha-steroid 4-dehydrogenase 3 / polyprenol reductase: MYCFIDRAFT_28109.
- Dolichal <=> ditrans,polycis-Polyprenal. Dolichal + NADP+ <=> ditrans,polycis-Polyprenal + NADPH + H+ (R13444, EC 1.3.1.94). Catalysed by 3-oxo-5-alpha-steroid 4-dehydrogenase 3 / polyprenol reductase: MYCFIDRAFT_28109.
- (R)-Lipoate <=> Lipoylprotein. ATP + (R)-Lipoate + Glycine cleavage system H <=> Lipoylprotein + AMP + Diphosphate (R12433, EC 6.3.1.20). Catalysed by lipoate---protein ligase: MYCFIDRAFT_210740.
- Dihydrolipoate <=> Dihydrolipoyl-AMP. ATP + Dihydrolipoate <=> Dihydrolipoyl-AMP + Diphosphate (R12434). Catalysed by lipoate---protein ligase: MYCFIDRAFT_210740.
- C22972 <=> C22966 + Hexadecanoic acid. C22972 + H2O <=> C22966 + Hexadecanoic acid (R12687, EC 3.-.-.-). Catalysed by GPI inositol-deacylase: MYCFIDRAFT_45451.
- C22966 <=> C22967. C22966 + H2O <=> C22967 + Unsaturated fatty acid (R13395, EC 3.1.1.-). Catalysed by post-GPI attachment to proteins factor 3: MYCFIDRAFT_185355.
- Daidzin <=> Daidzein. Daidzin + H2O <=> Daidzein + beta-D-Glucose (R13051, EC 3.2.1.21). Catalysed by beta-glucosidase: MYCFIDRAFT_188014, MYCFIDRAFT_204005, MYCFIDRAFT_206185, MYCFIDRAFT_31787, MYCFIDRAFT_32170, MYCFIDRAFT_39128, MYCFIDRAFT_47523, MYCFIDRAFT_49936, MYCFIDRAFT_53765, MYCFIDRAFT_55724, MYCFIDRAFT_84912.
- beta-D-Fructose 2,6-bisphosphate <=> D-Fructose 6-phosphate. ATP + D-Fructose 6-phosphate <=> ADP + beta-D-Fructose 2,6-bisphosphate (R13202, EC 2.7.1.105). Catalysed by 6-phosphofructo-2-kinase: MYCFIDRAFT_41044.
- Acyl-[acyl-carrier protein] + Malonyl-[acyl-carrier protein] <=> 3-Oxoacyl-[acyl-carrier protein] + CO2 + Acyl-carrier protein (R02768, EC 2.3.1.179). Catalysed by 3-oxoacyl-[acyl-carrier-protein] synthase II: MYCFIDRAFT_152395.

[Other genes on the map]
- MYCFIDRAFT_72052: hypothetical protein [K00411; EC 7.1.1.8]
- MYCFIDRAFT_86820: hypothetical protein [K00413]
- MYCFIDRAFT_72474: hypothetical protein [K00415]
- MYCFIDRAFT_153170: hypothetical protein [K00416]
- MYCFIDRAFT_162782: hypothetical protein [K00417]
- MYCFIDRAFT_55290: hypothetical protein [K00418]
- MYCFIDRAFT_139969: hypothetical protein [K00419]
- MYCFIDRAFT_212294: hypothetical protein [K00507; EC 1.14.19.1]
- MYCFIDRAFT_212144: hypothetical protein [K01535; EC 7.1.2.1]
- MYCFIDRAFT_47761: hypothetical protein [K01549]
- MYCFIDRAFT_85960: hypothetical protein [K02127]
- MYCFIDRAFT_53183: hypothetical protein [K02128]
- MYCFIDRAFT_213038: hypothetical protein [K02132]
- MYCFIDRAFT_213800: hypothetical protein [K02133; EC 7.1.2.2]
- MYCFIDRAFT_54841: hypothetical protein [K02134]
- MYCFIDRAFT_43204: hypothetical protein [K02135]
- MYCFIDRAFT_87963: hypothetical protein [K02136]
- MYCFIDRAFT_70321: hypothetical protein [K02137]
- MYCFIDRAFT_50112: hypothetical protein [K02139]
- MYCFIDRAFT_52263: hypothetical protein [K02140]
- MYCFIDRAFT_58041: hypothetical protein [K02141]
- MYCFIDRAFT_29423: hypothetical protein [K02142]
- MYCFIDRAFT_103839: hypothetical protein [K02143]
- MYCFIDRAFT_185838: hypothetical protein [K02144]
- MYCFIDRAFT_57218: hypothetical protein [K02145; EC 7.1.2.2]
- MYCFIDRAFT_188453: hypothetical protein [K02146]
- MYCFIDRAFT_71317: hypothetical protein [K02147]
- MYCFIDRAFT_89037: hypothetical protein [K02148]
- MYCFIDRAFT_64329: hypothetical protein [K02149]
- MYCFIDRAFT_49067: hypothetical protein [K02150]
- MYCFIDRAFT_71916: hypothetical protein [K02151]
- MYCFIDRAFT_80288: hypothetical protein [K02152]
- MYCFIDRAFT_37797: hypothetical protein [K02153]
- MYCFIDRAFT_59973: hypothetical protein [K02154]
- MYCFIDRAFT_182334: hypothetical protein [K02155]
- MYCFIDRAFT_200673: hypothetical protein [K02155]
- MYCFIDRAFT_71197: hypothetical protein [K02155]
- MYCFIDRAFT_28394: hypothetical protein [K02258]
- MYCFIDRAFT_59363: hypothetical protein [K02263]
- MYCFIDRAFT_70565: hypothetical protein [K02264]
- MYCFIDRAFT_89362: hypothetical protein [K02265]
- MYCFIDRAFT_49391: hypothetical protein [K02266]
- MYCFIDRAFT_60691: hypothetical protein [K02267]
- MYCFIDRAFT_35895: hypothetical protein [K02269]
- MYCFIDRAFT_133410: hypothetical protein [K02272]
- MYCFIDRAFT_146451: hypothetical protein [K02564; EC 3.5.99.6]
- MYCFIDRAFT_130150: hypothetical protein [K03372; EC 2.3.1.-]
- MYCFIDRAFT_71071: hypothetical protein [K03661]
- MYCFIDRAFT_167777: hypothetical protein [K03885; EC 1.6.5.9]
- MYCFIDRAFT_189859: hypothetical protein [K03885; EC 1.6.5.9]
- MYCFIDRAFT_210507: hypothetical protein [K03885; EC 1.6.5.9]
- MYCFIDRAFT_29791: hypothetical protein [K03885; EC 1.6.5.9]
- MYCFIDRAFT_88293: hypothetical protein [K03885; EC 1.6.5.9]
- MYCFIDRAFT_56926: hypothetical protein [K03937]
- MYCFIDRAFT_65446: hypothetical protein [K03938]
- MYCFIDRAFT_101752: hypothetical protein [K03939]
- MYCFIDRAFT_185491: hypothetical protein [K03946]
- MYCFIDRAFT_64015: hypothetical protein [K03949]
- MYCFIDRAFT_63363: hypothetical protein [K03950]
- MYCFIDRAFT_42743: hypothetical protein [K03952]
- MYCFIDRAFT_145481: hypothetical protein [K03953]
- MYCFIDRAFT_61135: hypothetical protein [K03955]
- MYCFIDRAFT_60307: hypothetical protein [K03959]
- MYCFIDRAFT_75516: hypothetical protein [K03963]
- MYCFIDRAFT_123021: hypothetical protein [K03964]
- MYCFIDRAFT_191072: hypothetical protein [K03965]
- MYCFIDRAFT_87211: hypothetical protein [K05289]
- MYCFIDRAFT_36163: hypothetical protein [K05290]
- MYCFIDRAFT_97278: hypothetical protein [K05291]
- MYCFIDRAFT_129273: hypothetical protein [K05292]
- MYCFIDRAFT_32437: hypothetical protein [K05293]
- MYCFIDRAFT_27664: glycosyltransferase family 62 protein [K05529; EC 2.4.1.232]
- MYCFIDRAFT_48468: glycosyltransferase family 34 protein [K05531; EC 2.4.1.-]
- MYCFIDRAFT_26886: glycosyltransferase family 34 protein [K05532; EC 2.4.1.-]
- MYCFIDRAFT_144921: glycosyltransferase family 62 protein [K05533; EC 2.4.1.-]
- MYCFIDRAFT_50223: hypothetical protein [K08738]
- MYCFIDRAFT_72590: hypothetical protein [K10256; EC 1.14.19.6, 1.14.19.22]
- MYCFIDRAFT_50654: hypothetical protein [K11353]
- MYCFIDRAFT_185841: hypothetical protein [K19029; EC 2.7.1.105, 3.1.3.46]
- MYCFIDRAFT_186072: hypothetical protein [K19030; EC 2.7.1.105, 3.1.3.46]
- MYCFIDRAFT_187638: hypothetical protein [K19200]
- MYCFIDRAFT_88844: hypothetical protein [K19200]
- MYCFIDRAFT_191041: hypothetical protein [K21830; EC 3.1.3.75]
- MYCFIDRAFT_155914: glycosyltransferase family 20 protein [K22337]
- MYCFIDRAFT_86366: hypothetical protein [K22993; EC 1.14.19.6, 1.14.19.-]
- MYCFIDRAFT_33300: hypothetical protein [K25162]
- MYCFIDRAFT_60946: hypothetical protein [K27881]

[Modules complete in this genome]
- Valine/isoleucine biosynthesis, pyruvate => valine / 2-oxobutanoate => isoleucine (M00019)
- Serine biosynthesis, glycerate-3P => serine (M00020)
- Shikimate pathway, phosphoenolpyruvate + erythrose-4P => chorismate (M00022)
- Tryptophan biosynthesis, chorismate => tryptophan (M00023)
- GABA (gamma-Aminobutyrate) shunt (M00027)
- C10-C20 isoprenoid biosynthesis, non-plant eukaryotes (M00367)
- Histidine biosynthesis, PRPP => histidine (M00026)
- Lysine biosynthesis, AAA pathway, 2-oxoglutarate => 2-aminoadipate => lysine (M00030)
- Methionine degradation (M00035)
- Ubiquinone biosynthesis, eukaryotes, 4-hydroxybenzoate + polyprenyl-PP => ubiquinone (M00128)
- Adenine ribonucleotide biosynthesis, IMP => ADP,ATP (M00049)
- Guanine ribonucleotide biosynthesis, IMP => GDP,GTP (M00050)
- Pyrimidine ribonucleotide biosynthesis, UMP => UDP/UTP,CDP/CTP (M00052)
- Polyamine biosynthesis, arginine => ornithine => putrescine (M00134)
- Formaldehyde assimilation, xylulose monophosphate pathway (M00344)
- Deoxyribonucleotide biosynthesis, ADP/GDP/CDP/UDP => dATP/dGTP/dCTP/dUTP (M00053)
- Methionine salvage pathway (M00034)
- Leucine degradation, leucine => acetoacetate + acetyl-CoA (M00036)
- beta-Oxidation, acyl-CoA synthesis (M00086)
- C1-unit interconversion, eukaryotes (M00141)
- N-glycan precursor biosynthesis (M00055)
- Cysteine biosynthesis, homocysteine + serine => cysteine (M00338)
- Tyrosine degradation, tyrosine => homogentisate (M00044)
- NADH dehydrogenase (ubiquinone) Fe-S protein/flavoprotein complex, mitochondria (M00143)
- Succinate dehydrogenase (ubiquinone) (M00148)
- Citrate cycle, first carbon oxidation, oxaloacetate => 2-oxoglutarate (M00010)
- Citrate cycle, second carbon oxidation, 2-oxoglutarate => oxaloacetate (M00011)
- Glyoxylate cycle (M00012)
- Glycolysis, core module involving three-carbon compounds (M00002)
- Gluconeogenesis, oxaloacetate => fructose-6P (M00003)
- PRPP biosynthesis, ribose-5P => PRPP (M00005)
- Lysine biosynthesis, 2-oxoglutarate => 2-oxoadipate (M00433)
- Pentose phosphate pathway, oxidative phase, glucose-6P => ribulose-5P (M00006)
- Glycolysis (Embden-Meyerhof pathway), glucose => pyruvate (M00001)
- Glutathione biosynthesis, glutamate => glutathione (M00118)
- Fatty acid elongation in endoplasmic reticulum (M00415)
- Citrate cycle (TCA cycle, Krebs cycle) (M00009)
- Ergocalciferol biosynthesis, FPP => ergosterol/ergocalciferol (M00102)
- Malonate semialdehyde pathway, propanoyl-CoA => acetyl-CoA (M00013)
- Proline biosynthesis, glutamate => proline (M00015)
- Methionine biosynthesis, aspartate => homoserine => methionine (M00017)
- Threonine biosynthesis, aspartate => homoserine => threonine (M00018)
- Biotin biosynthesis, pimeloyl-ACP/CoA => biotin (M00123)
- C5 isoprenoid biosynthesis, mevalonate pathway (M00095)
- Lycopene biosynthesis, geranylgeranyl-PP => lycopene (M00097)
- Acylglycerol degradation (M00098)
- Sphingosine biosynthesis (M00099)
- Sphingosine degradation (M00100)
- Assimilatory sulfate reduction, sulfate => H2S (M00176)
- UDP-Glc biosynthesis, Glc => UDP-Glc (M00549)
- Glycine cleavage system (M00621)
- Galactose degradation, Leloir pathway, galactose => alpha-D-glucose-1P (M00632)
- Assimilatory nitrate reduction, nitrate => ammonia (M00531)
- UDP-Gal biosynthesis, Gal => UDP-Gal (M00554)
- N-glycosylation by oligosaccharyltransferase (M00072)
- N-glycan precursor trimming (M00073)
- Isoleucine biosynthesis, threonine => 2-oxobutanoate => isoleucine (M00570)
- Leucine biosynthesis, 2-oxoisovalerate => 2-oxoisocaproate (M00432)
- Pectin degradation (M00081)
- Fatty acid biosynthesis, initiation (M00082)
- Fatty acid biosynthesis, elongation (M00083)
- Pyruvate oxidation, pyruvate => acetyl-CoA (M00307)
- beta-Oxidation (M00087)
- Triacylglycerol biosynthesis (M00089)
- Phosphatidylcholine (PC) biosynthesis, PE => PC (M00091)
- Phosphatidylethanolamine (PE) biosynthesis, ethanolamine => PE (M00092)
- Phosphatidylethanolamine (PE) biosynthesis, PA => PS => PE (M00093)
- Ceramide biosynthesis (M00094)
- Heme biosynthesis, animals and fungi, glycine => heme (M00868)
- Arginine biosynthesis, ornithine => arginine (M00844)
- Glycogen degradation, glycogen => glucose-6P (M00855)
- Glycogen biosynthesis, glucose-1P => glycogen/starch (M00854)
- Lipoic acid biosynthesis, eukaryotes, octanoyl-ACP => dihydrolipoyl-H (M00882)
- UDP-GlcNAc biosynthesis, eukaryotes, Fru-6P => UDP-GlcNAc (M00892)
- Pyrimidine deoxyribonucleotide biosynthesis, UDP => dTTP (M00938)
- Adenine ribonucleotide degradation, AMP => Urate (M00958)
- NAD biosynthesis, tryptophan => quinolinate => NAD (M00912)
- Pyridoxal phosphate biosynthesis, R5P + glyceraldehyde-3P + glutamine => pyridoxal-P (M00916)
- Thiamine biosynthesis, pyridoxal-5P => TMP/thiamine/TPP (M00898)
- Ergothioneine biosynthesis, fungi, histidine => ergothioneine (M01061)
- Ferricrocin biosynthesis, ornithine => ferricrocin (M01070)
- UDP-Galf biosynthesis, UDP-Glc => UDP-Galf (M01004)
- GDP-Man biosynthesis, Man => GDP-Man (M01015)
- GDP-Man biosynthesis, Fru-6P => GDP-Man (M01000)
- Neurosporaxanthin biosynthesis, fungi, lycopene => neurosporaxanthin (M01042)
